Biosynthesis of unsaturated fatty acids in an organism or community that the file does not name
Subsystem of nanno_CCMP537_no_underscores (svooss/iSO1949_N_oceanica-GEM), a genome-scale metabolic model of an organism or community that the file does not name. It holds 5 reactions and 6 genes.

- Malonyl-CoA + Palmitoyl-CoA (n-C16:0CoA) => 3-Oxooctadecanoyl-CoA + CO2 + CoA in the cytoplasm. 3-oxoacyl-CoA synthase (18:0) (EC 2.3.1.199), encoded by NSV4U001270.m.16336.
- 3-Oxooctadecanoyl-CoA + H+ + NADPH => 3-Hydroxyoctadecanoyl-CoA + NADP+ in the cytoplasm. 3-oxoacyl-CoA reductase (18:0) (EC 1.1.1.330), encoded by evm.model.NODE_6700_length_31870_cov_88.728615.4 or evm.model.NODE_6700_length_31870_cov_88.728615.3.
- 3-Hydroxyoctadecanoyl-CoA => H2O + (2E)-Octadecenoyl-CoA in the cytoplasm. 3-hydroxyacyl-CoA dehydratase (18:1(2E)) (EC 4.2.1.134, 4.2.1.17), encoded by evm.model.NODE_2177_length_31239_cov_32.154549.4.
- H+ + NADPH + (2E)-Octadecenoyl-CoA => NADP+ + Stearoyl-CoA (n-C18:0CoA) in the cytoplasm. trans-2-enoyl-CoA reductase (18:0) (NADPH) (EC 1.3.1, 1.3.1.38, 1.3.1.93), encoded by NSV4U011864.m.30679.
- 2 Ferrocytochrome b5 + 2 H+ + O2 + Stearoyl-CoA (n-C18:0CoA) => 2 Ferricytochrome b5 + 2 H2O + (9Z)-octadecenoyl-coa in the cytoplasm. stearoyl-CoA delta9-desaturase (EC 1.14.19.1), encoded by evm.model.NODE_8291_length_32038_cov_42.895561.3.